# Metabolic pathways - Oceanobacillus oncorhynchi (part 1 of 7)
KEGG pathway oon01100
Organism: Oceanobacillus oncorhynchi (Prokaryotes > Bacteria > Bacilli > Oceanobacillus)
The steps and any description are KEGG's general ones. This genome's genes are matched to them by orthology.
Class: Pathway map

Fatty acid biosynthesis, elongation (module M00083, complete in this genome):
1. Acetyl-[acyl-carrier protein] + Malonyl-[acyl-carrier protein] <=> Acetoacetyl-[acp]. Acetyl-[acyl-carrier protein] + Malonyl-[acyl-carrier protein] <=> Acetoacetyl-[acp] + CO2 + Acyl-carrier protein (R04355, EC 2.3.1.179). Catalysed by 3-oxoacyl-[acyl-carrier-protein] synthase II: NP440_02925, fabF (NP440_16120).
2. Acetoacetyl-[acp] <=> (3R)-3-Hydroxybutanoyl-[acyl-carrier protein]. (3R)-3-Hydroxybutanoyl-[acyl-carrier protein] + NADP+ <=> Acetoacetyl-[acp] + NADPH + H+ (R04533, EC 1.1.1.100). Catalysed by 3-oxoacyl-[acyl-carrier protein] reductase: NP440_04840, NP440_14535, fabG (NP440_14995), NP440_18090, NP440_18130, NP440_18935.
3. (3R)-3-Hydroxybutanoyl-[acyl-carrier protein] <=> But-2-enoyl-[acyl-carrier protein]. (3R)-3-Hydroxybutanoyl-[acyl-carrier protein] <=> But-2-enoyl-[acyl-carrier protein] + H2O (R04428, EC 4.2.1.59). Catalysed by 3-hydroxyacyl-[acyl-carrier-protein] dehydratase: fabZ (NP440_20020).
4. But-2-enoyl-[acyl-carrier protein] <=> Butyryl-[acp]. Butyryl-[acp] + NAD+ <=> But-2-enoyl-[acyl-carrier protein] + NADH + H+ (R04429, EC 1.3.1.9). Catalysed by enoyl-[acyl-carrier protein] reductase I: fabI (NP440_01455). Alternatively: Butyryl-[acp] + NADP+ <=> But-2-enoyl-[acyl-carrier protein] + NADPH + H+ (R04430, EC 1.3.1.10). Catalysed by enoyl-[acyl-carrier protein] reductase I: fabI.
5. Butyryl-[acp] + Malonyl-[acyl-carrier protein] <=> 3-Oxohexanoyl-[acp]. Butyryl-[acp] + Malonyl-[acyl-carrier protein] <=> 3-Oxohexanoyl-[acp] + CO2 + Acyl-carrier protein (R04952, EC 2.3.1.179). Catalysed by 3-oxoacyl-[acyl-carrier-protein] synthase II: NP440_02925, fabF.
6. 3-Oxohexanoyl-[acp] <=> (3R)-3-Hydroxyhexanoyl-[acyl-carrier protein]. (3R)-3-Hydroxyhexanoyl-[acyl-carrier protein] + NADP+ <=> 3-Oxohexanoyl-[acp] + NADPH + H+ (R04953, EC 1.1.1.100). Catalysed by 3-oxoacyl-[acyl-carrier protein] reductase: NP440_04840, NP440_14535, fabG, NP440_18090, NP440_18130, NP440_18935.
7. (3R)-3-Hydroxyhexanoyl-[acyl-carrier protein] <=> trans-Hex-2-enoyl-[acp]. (3R)-3-Hydroxyhexanoyl-[acyl-carrier protein] <=> trans-Hex-2-enoyl-[acp] + H2O (R04954, EC 4.2.1.59). Catalysed by 3-hydroxyacyl-[acyl-carrier-protein] dehydratase: fabZ.
8. trans-Hex-2-enoyl-[acp] <=> Hexanoyl-[acp]. Hexanoyl-[acp] + NAD+ <=> trans-Hex-2-enoyl-[acp] + NADH + H+ (R04955, EC 1.3.1.9). Catalysed by enoyl-[acyl-carrier protein] reductase I: fabI. Alternatively: Hexanoyl-[acp] + NADP+ <=> trans-Hex-2-enoyl-[acp] + NADPH + H+ (R04956, EC 1.3.1.10). Catalysed by enoyl-[acyl-carrier protein] reductase I: fabI.
9. Hexanoyl-[acp] + Malonyl-[acyl-carrier protein] <=> 3-Oxooctanoyl-[acp]. Hexanoyl-[acp] + Malonyl-[acyl-carrier protein] <=> 3-Oxooctanoyl-[acp] + CO2 + Acyl-carrier protein (R04957, EC 2.3.1.179). Catalysed by 3-oxoacyl-[acyl-carrier-protein] synthase II: NP440_02925, fabF.
10. 3-Oxooctanoyl-[acp] <=> (3R)-3-Hydroxyoctanoyl-[acyl-carrier protein]. (3R)-3-Hydroxyoctanoyl-[acyl-carrier protein] + NADP+ <=> 3-Oxooctanoyl-[acp] + NADPH + H+ (R04536, EC 1.1.1.100). Catalysed by 3-oxoacyl-[acyl-carrier protein] reductase: NP440_04840, NP440_14535, fabG, NP440_18090, NP440_18130, NP440_18935.
11. (3R)-3-Hydroxyoctanoyl-[acyl-carrier protein] <=> trans-Oct-2-enoyl-[acp]. (3R)-3-Hydroxyoctanoyl-[acyl-carrier protein] <=> trans-Oct-2-enoyl-[acp] + H2O (R04537, EC 4.2.1.59). Catalysed by 3-hydroxyacyl-[acyl-carrier-protein] dehydratase: fabZ.
12. trans-Oct-2-enoyl-[acp] <=> Octanoyl-[acp]. Octanoyl-[acp] + NAD+ <=> trans-Oct-2-enoyl-[acp] + NADH + H+ (R04958, EC 1.3.1.9). Catalysed by enoyl-[acyl-carrier protein] reductase I: fabI. Alternatively: Octanoyl-[acp] + NADP+ <=> trans-Oct-2-enoyl-[acp] + NADPH + H+ (R04959, EC 1.3.1.10). Catalysed by enoyl-[acyl-carrier protein] reductase I: fabI.
13. Octanoyl-[acp] + Malonyl-[acyl-carrier protein] <=> 3-Oxodecanoyl-[acp]. Octanoyl-[acp] + Malonyl-[acyl-carrier protein] <=> 3-Oxodecanoyl-[acp] + CO2 + Acyl-carrier protein (R04960, EC 2.3.1.179). Catalysed by 3-oxoacyl-[acyl-carrier-protein] synthase II: NP440_02925, fabF.
14. 3-Oxodecanoyl-[acp] <=> (3R)-3-Hydroxydecanoyl-[acyl-carrier protein]. (3R)-3-Hydroxydecanoyl-[acyl-carrier protein] + NADP+ <=> 3-Oxodecanoyl-[acp] + NADPH (R04534, EC 1.1.1.100). Catalysed by 3-oxoacyl-[acyl-carrier protein] reductase: NP440_04840, NP440_14535, fabG, NP440_18090, NP440_18130, NP440_18935.
15. (3R)-3-Hydroxydecanoyl-[acyl-carrier protein] <=> trans-Dec-2-enoyl-[acp]. (3R)-3-Hydroxydecanoyl-[acyl-carrier protein] <=> trans-Dec-2-enoyl-[acp] + H2O (R04535, EC 4.2.1.59). Catalysed by 3-hydroxyacyl-[acyl-carrier-protein] dehydratase: fabZ.
16. trans-Dec-2-enoyl-[acp] <=> Decanoyl-[acp]. Decanoyl-[acp] + NAD+ <=> trans-Dec-2-enoyl-[acp] + NADH + H+ (R04961, EC 1.3.1.9). Catalysed by enoyl-[acyl-carrier protein] reductase I: fabI. Alternatively: Decanoyl-[acp] + NADP+ <=> trans-Dec-2-enoyl-[acp] + NADPH + H+ (R04962, EC 1.3.1.10). Catalysed by enoyl-[acyl-carrier protein] reductase I: fabI.
17. Decanoyl-[acp] + Malonyl-[acyl-carrier protein] <=> 3-Oxododecanoyl-[acp]. Decanoyl-[acp] + Malonyl-[acyl-carrier protein] <=> 3-Oxododecanoyl-[acp] + CO2 + Acyl-carrier protein (R04963, EC 2.3.1.179). Catalysed by 3-oxoacyl-[acyl-carrier-protein] synthase II: NP440_02925, fabF.
18. 3-Oxododecanoyl-[acp] <=> (3R)-3-Hydroxydodecanoyl-[acyl-carrier protein]. (3R)-3-Hydroxydodecanoyl-[acyl-carrier protein] + NADP+ <=> 3-Oxododecanoyl-[acp] + NADPH + H+ (R04964, EC 1.1.1.100). Catalysed by 3-oxoacyl-[acyl-carrier protein] reductase: NP440_04840, NP440_14535, fabG, NP440_18090, NP440_18130, NP440_18935.
19. (3R)-3-Hydroxydodecanoyl-[acyl-carrier protein] <=> trans-Dodec-2-enoyl-[acp]. (3R)-3-Hydroxydodecanoyl-[acyl-carrier protein] <=> trans-Dodec-2-enoyl-[acp] + H2O (R04965, EC 4.2.1.59). Catalysed by 3-hydroxyacyl-[acyl-carrier-protein] dehydratase: fabZ.
20. trans-Dodec-2-enoyl-[acp] <=> Dodecanoyl-[acyl-carrier protein]. Dodecanoyl-[acyl-carrier protein] + NAD+ <=> trans-Dodec-2-enoyl-[acp] + NADH + H+ (R04724, EC 1.3.1.9). Catalysed by enoyl-[acyl-carrier protein] reductase I: fabI. Alternatively: Dodecanoyl-[acyl-carrier protein] + NADP+ <=> trans-Dodec-2-enoyl-[acp] + NADPH + H+ (R04725, EC 1.3.1.10). Catalysed by enoyl-[acyl-carrier protein] reductase I: fabI.
21. Dodecanoyl-[acyl-carrier protein] + Malonyl-[acyl-carrier protein] <=> 3-Oxotetradecanoyl-[acp]. Dodecanoyl-[acyl-carrier protein] + Malonyl-[acyl-carrier protein] <=> 3-Oxotetradecanoyl-[acp] + CO2 + Acyl-carrier protein (R04726, EC 2.3.1.179). Catalysed by 3-oxoacyl-[acyl-carrier-protein] synthase II: NP440_02925, fabF.
22. 3-Oxotetradecanoyl-[acp] <=> (3R)-3-Hydroxytetradecanoyl-[acyl-carrier protein]. (3R)-3-Hydroxytetradecanoyl-[acyl-carrier protein] + NADP+ <=> 3-Oxotetradecanoyl-[acp] + NADPH + H+ (R04566, EC 1.1.1.100). Catalysed by 3-oxoacyl-[acyl-carrier protein] reductase: NP440_04840, NP440_14535, fabG, NP440_18090, NP440_18130, NP440_18935.
23. (3R)-3-Hydroxytetradecanoyl-[acyl-carrier protein] <=> trans-Tetradec-2-enoyl-[acp]. (3R)-3-Hydroxytetradecanoyl-[acyl-carrier protein] <=> trans-Tetradec-2-enoyl-[acp] + H2O (R04568, EC 4.2.1.59). Catalysed by 3-hydroxyacyl-[acyl-carrier-protein] dehydratase: fabZ.
24. trans-Tetradec-2-enoyl-[acp] <=> Tetradecanoyl-[acp]. Tetradecanoyl-[acp] + NAD+ <=> trans-Tetradec-2-enoyl-[acp] + NADH + H+ (R04966, EC 1.3.1.9). Catalysed by enoyl-[acyl-carrier protein] reductase I: fabI. Alternatively: Tetradecanoyl-[acp] + NADP+ <=> trans-Tetradec-2-enoyl-[acp] + NADPH + H+ (R04967, EC 1.3.1.10). Catalysed by enoyl-[acyl-carrier protein] reductase I: fabI.
25. Tetradecanoyl-[acp] + Malonyl-[acyl-carrier protein] <=> 3-Oxohexadecanoyl-[acp]. Tetradecanoyl-[acp] + Malonyl-[acyl-carrier protein] <=> 3-Oxohexadecanoyl-[acp] + CO2 + Acyl-carrier protein (R04968, EC 2.3.1.179). Catalysed by 3-oxoacyl-[acyl-carrier-protein] synthase II: NP440_02925, fabF.
26. 3-Oxohexadecanoyl-[acp] <=> (3R)-3-Hydroxypalmitoyl-[acyl-carrier protein]. (3R)-3-Hydroxypalmitoyl-[acyl-carrier protein] + NADP+ <=> 3-Oxohexadecanoyl-[acp] + NADPH + H+ (R04543, EC 1.1.1.100). Catalysed by 3-oxoacyl-[acyl-carrier protein] reductase: NP440_04840, NP440_14535, fabG, NP440_18090, NP440_18130, NP440_18935.
27. (3R)-3-Hydroxypalmitoyl-[acyl-carrier protein] <=> trans-Hexadec-2-enoyl-[acp]. (3R)-3-Hydroxypalmitoyl-[acyl-carrier protein] <=> trans-Hexadec-2-enoyl-[acp] + H2O (R04544, EC 4.2.1.59). Catalysed by 3-hydroxyacyl-[acyl-carrier-protein] dehydratase: fabZ.
28. trans-Hexadec-2-enoyl-[acp] <=> Hexadecanoyl-[acp]. Hexadecanoyl-[acp] + NAD+ <=> trans-Hexadec-2-enoyl-[acp] + NADH + H+ (R04969, EC 1.3.1.9). Catalysed by enoyl-[acyl-carrier protein] reductase I: fabI. Alternatively: Hexadecanoyl-[acp] + NADP+ <=> trans-Hexadec-2-enoyl-[acp] + NADPH + H+ (R04970, EC 1.3.1.10). Catalysed by enoyl-[acyl-carrier protein] reductase I: fabI.

beta-Oxidation (module M00087, complete in this genome):
1. Palmitoyl-CoA <=> trans-Hexadec-2-enoyl-CoA. Reaction R01279. No gene is listed for this step.
2. trans-Hexadec-2-enoyl-CoA <=> (S)-3-Hydroxyhexadecanoyl-CoA. (S)-3-Hydroxyhexadecanoyl-CoA <=> trans-Hexadec-2-enoyl-CoA + H2O (R04738, EC 4.2.1.17). Catalysed by enoyl-CoA hydratase: NP440_13040.
3. (S)-3-Hydroxyhexadecanoyl-CoA <=> 3-Oxopalmitoyl-CoA. (S)-3-Hydroxyhexadecanoyl-CoA + NAD+ <=> 3-Oxopalmitoyl-CoA + NADH + H+ (R04737, EC 1.1.1.35). Catalysed by 3-hydroxyacyl-CoA dehydrogenase: NP440_17160.
4. 3-Oxopalmitoyl-CoA <=> Tetradecanoyl-CoA + Acetyl-CoA. Tetradecanoyl-CoA + Acetyl-CoA <=> CoA + 3-Oxopalmitoyl-CoA (R03991, EC 2.3.1.16). Catalysed by acetyl-CoA acyltransferase: NP440_17155, NP440_18475.
5. Tetradecanoyl-CoA <=> trans-Tetradec-2-enoyl-CoA. Reaction R03990. No gene is listed for this step.
6. trans-Tetradec-2-enoyl-CoA <=> (S)-3-Hydroxytetradecanoyl-CoA. (S)-3-Hydroxytetradecanoyl-CoA <=> trans-Tetradec-2-enoyl-CoA + H2O (R04740, EC 4.2.1.17). Catalysed by enoyl-CoA hydratase: NP440_13040.
7. (S)-3-Hydroxytetradecanoyl-CoA <=> 3-Oxotetradecanoyl-CoA. (S)-3-Hydroxytetradecanoyl-CoA + NAD+ <=> 3-Oxotetradecanoyl-CoA + NADH (R04739, EC 1.1.1.35). Catalysed by 3-hydroxyacyl-CoA dehydrogenase: NP440_17160.
8. 3-Oxotetradecanoyl-CoA <=> Lauroyl-CoA + Acetyl-CoA. Lauroyl-CoA + Acetyl-CoA <=> CoA + 3-Oxotetradecanoyl-CoA (R03858, EC 2.3.1.16). Catalysed by acetyl-CoA acyltransferase: NP440_17155, NP440_18475.
9. Lauroyl-CoA <=> 2-trans-Dodecenoyl-CoA. Reaction R03857. No gene is listed for this step.
10. 2-trans-Dodecenoyl-CoA <=> (S)-3-Hydroxydodecanoyl-CoA. (S)-3-Hydroxydodecanoyl-CoA <=> 2-trans-Dodecenoyl-CoA + H2O (R04170, EC 4.2.1.17). Catalysed by enoyl-CoA hydratase: NP440_13040.
11. (S)-3-Hydroxydodecanoyl-CoA <=> 3-Oxododecanoyl-CoA. (S)-3-Hydroxydodecanoyl-CoA + NAD+ <=> 3-Oxododecanoyl-CoA + NADH + H+ (R04741, EC 1.1.1.35). Catalysed by 3-hydroxyacyl-CoA dehydrogenase: NP440_17160.
12. 3-Oxododecanoyl-CoA <=> Decanoyl-CoA + Acetyl-CoA. Decanoyl-CoA + Acetyl-CoA <=> CoA + 3-Oxododecanoyl-CoA (R04742, EC 2.3.1.16). Catalysed by acetyl-CoA acyltransferase: NP440_17155, NP440_18475.
13. Decanoyl-CoA <=> trans-Dec-2-enoyl-CoA. Reaction R04754. No gene is listed for this step.
14. trans-Dec-2-enoyl-CoA <=> (S)-Hydroxydecanoyl-CoA. (S)-Hydroxydecanoyl-CoA <=> trans-Dec-2-enoyl-CoA + H2O (R04744, EC 4.2.1.17). Catalysed by enoyl-CoA hydratase: NP440_13040.
15. (S)-Hydroxydecanoyl-CoA <=> 3-Oxodecanoyl-CoA. (S)-Hydroxydecanoyl-CoA + NAD+ <=> 3-Oxodecanoyl-CoA + NADH + H+ (R04743, EC 1.1.1.35). Catalysed by 3-hydroxyacyl-CoA dehydrogenase: NP440_17160.
16. 3-Oxodecanoyl-CoA <=> Octanoyl-CoA + Acetyl-CoA. Octanoyl-CoA + Acetyl-CoA <=> CoA + 3-Oxodecanoyl-CoA (R03778, EC 2.3.1.16). Catalysed by acetyl-CoA acyltransferase: NP440_17155, NP440_18475.
17. Octanoyl-CoA <=> trans-Oct-2-enoyl-CoA. Reaction R03777. No gene is listed for this step.
18. trans-Oct-2-enoyl-CoA <=> (S)-3-Hydroxyoctanoyl-CoA. (S)-3-Hydroxyoctanoyl-CoA <=> trans-Oct-2-enoyl-CoA + H2O (R04746, EC 4.2.1.17). Catalysed by enoyl-CoA hydratase: NP440_13040.
19. (S)-3-Hydroxyoctanoyl-CoA <=> 3-Oxooctanoyl-CoA. (S)-3-Hydroxyoctanoyl-CoA + NAD+ <=> 3-Oxooctanoyl-CoA + NADH + H+ (R04745, EC 1.1.1.35). Catalysed by 3-hydroxyacyl-CoA dehydrogenase: NP440_17160.
20. 3-Oxooctanoyl-CoA <=> Hexanoyl-CoA + Acetyl-CoA. Hexanoyl-CoA + Acetyl-CoA <=> CoA + 3-Oxooctanoyl-CoA (R04747, EC 2.3.1.16). Catalysed by acetyl-CoA acyltransferase: NP440_17155, NP440_18475.
21. Hexanoyl-CoA <=> trans-Hex-2-enoyl-CoA. Hexanoyl-CoA + FAD <=> trans-Hex-2-enoyl-CoA + FADH2 (R04751, EC 1.3.8.1). Catalysed by butyryl-CoA dehydrogenase: NP440_20335.
22. trans-Hex-2-enoyl-CoA <=> (S)-Hydroxyhexanoyl-CoA. Reaction R04749. No gene is listed for this step.
23. (S)-Hydroxyhexanoyl-CoA <=> 3-Oxohexanoyl-CoA. (S)-Hydroxyhexanoyl-CoA + NAD+ <=> 3-Oxohexanoyl-CoA + NADH + H+ (R04748, EC 1.1.1.35). Catalysed by 3-hydroxyacyl-CoA dehydrogenase: NP440_17160.
24. 3-Oxohexanoyl-CoA <=> Butanoyl-CoA + Acetyl-CoA. Acetyl-CoA + Butanoyl-CoA <=> CoA + 3-Oxohexanoyl-CoA (R01177, EC 2.3.1.16, 2.3.1.9). Catalysed by acetyl-CoA C-acetyltransferase: NP440_20350; acetyl-CoA acyltransferase: NP440_17155, NP440_18475.
25. Butanoyl-CoA <=> Crotonoyl-CoA. Butanoyl-CoA + FAD <=> FADH2 + Crotonoyl-CoA (R01175, EC 1.3.8.1). Catalysed by butyryl-CoA dehydrogenase: NP440_20335.
26. Crotonoyl-CoA <=> (S)-3-Hydroxybutanoyl-CoA. (S)-3-Hydroxybutanoyl-CoA <=> Crotonoyl-CoA + H2O (R03026, EC 4.2.1.150, 4.2.1.17). Catalysed by short-chain-enoyl-CoA hydratase: NP440_10950; enoyl-CoA hydratase: NP440_13040.
27. (S)-3-Hydroxybutanoyl-CoA <=> Acetoacetyl-CoA. (S)-3-Hydroxybutanoyl-CoA + NAD+ <=> Acetoacetyl-CoA + NADH + H+ (R01975, EC 1.1.1.35). Catalysed by 3-hydroxyacyl-CoA dehydrogenase: NP440_17160.
28. Acetoacetyl-CoA <=> Acetyl-CoA. 2 Acetyl-CoA <=> CoA + Acetoacetyl-CoA (R00238, EC 2.3.1.16, 2.3.1.9). Catalysed by acetyl-CoA C-acetyltransferase: NP440_20350; acetyl-CoA acyltransferase: NP440_17155, NP440_18475.

Citrate cycle (TCA cycle, Krebs cycle) (module M00009, complete in this genome):
1. Acetyl-CoA + Oxaloacetate <=> Citrate. Citrate + CoA <=> Acetyl-CoA + H2O + Oxaloacetate (R00351, EC 2.3.3.1, 2.3.3.5). Catalysed by citrate synthase: NP440_09965, citZ (NP440_15750), mmgD (NP440_16375).
2. Citrate <=> Isocitrate. Citrate <=> cis-Aconitate + H2O (R01325, EC 4.2.1.3). Catalysed by aconitate hydratase: NP440_05875, acnA (NP440_10870). Then: Isocitrate <=> cis-Aconitate + H2O (R01900, EC 4.2.1.3). Catalysed by aconitate hydratase: NP440_05875, acnA. Alternatively: Citrate <=> Isocitrate (R01324, EC 4.2.1.3). Catalysed by aconitate hydratase: NP440_05875, acnA.
3. Isocitrate <=> 2-Oxoglutarate. Isocitrate + NADP+ <=> Oxalosuccinate + NADPH + H+ (R01899, EC 1.1.1.42). Catalysed by isocitrate dehydrogenase: icd (NP440_15745). Then: Oxalosuccinate <=> 2-Oxoglutarate + CO2 (R00268, EC 1.1.1.42). Catalysed by isocitrate dehydrogenase: icd. Alternatively: Isocitrate + NADP+ <=> 2-Oxoglutarate + CO2 + NADPH + H+ (R00267, EC 1.1.1.42). Catalysed by isocitrate dehydrogenase: icd.
4. 2-Oxoglutarate + Enzyme N6-(lipoyl)lysine => [Dihydrolipoyllysine-residue succinyltransferase] S-succinyldihydrolipoyllysine. 2-Oxoglutarate + Thiamin diphosphate <=> 3-Carboxy-1-hydroxypropyl-ThPP + CO2 (R00621, EC 1.2.4.2). Catalysed by 2-oxoglutarate dehydrogenase E1 component: NP440_10765. Then: 3-Carboxy-1-hydroxypropyl-ThPP + Enzyme N6-(lipoyl)lysine <=> [Dihydrolipoyllysine-residue succinyltransferase] S-succinyldihydrolipoyllysine + Thiamin diphosphate (R03316, EC 1.2.4.2). Catalysed by 2-oxoglutarate dehydrogenase E1 component: NP440_10765. Alternatively: 2-Oxoglutarate + Enzyme N6-(lipoyl)lysine <=> [Dihydrolipoyllysine-residue succinyltransferase] S-succinyldihydrolipoyllysine + CO2 (R01700, EC 1.2.4.2). Catalysed by 2-oxoglutarate dehydrogenase E1 component: NP440_10765.
5. [Dihydrolipoyllysine-residue succinyltransferase] S-succinyldihydrolipoyllysine => Succinyl-CoA + Enzyme N6-(dihydrolipoyl)lysine. Succinyl-CoA + Enzyme N6-(dihydrolipoyl)lysine <=> CoA + [Dihydrolipoyllysine-residue succinyltransferase] S-succinyldihydrolipoyllysine (R02570, EC 2.3.1.61). Catalysed by 2-oxoglutarate dehydrogenase E2 component (dihydrolipoamide succinyltransferase): odhB (NP440_10770).
6. Enzyme N6-(dihydrolipoyl)lysine <=> Enzyme N6-(lipoyl)lysine. Enzyme N6-(dihydrolipoyl)lysine + NAD+ <=> Enzyme N6-(lipoyl)lysine + NADH + H+ (R07618, EC 1.8.1.4). Catalysed by dihydrolipoyl dehydrogenase: lpdA (NP440_10325), lpdA (NP440_12465), lpdA (NP440_15545), lpdA (NP440_21715).
7. Succinyl-CoA <=> Succinate. ATP + Succinate + CoA <=> ADP + Orthophosphate + Succinyl-CoA (R00405, EC 6.2.1.5). Catalysed by succinyl-CoA synthetase alpha subunit: sucD (NP440_14890); succinyl-CoA synthetase beta subunit: sucC (NP440_14895).
8. Succinate <=> Fumarate. Quinone + Succinate <=> Hydroquinone + Fumarate (R02164, EC 1.3.5.1). Catalysed by succinate dehydrogenase flavoprotein subunit: sdhA (NP440_13005); succinate dehydrogenase iron-sulfur subunit: sdhB (NP440_13000); succinate dehydrogenase cytochrome b subunit: NP440_13010.
9. Fumarate <=> (S)-Malate. (S)-Malate <=> Fumarate + H2O (R01082, EC 4.2.1.2). Catalysed by fumarate hydratase subunit alpha: NP440_17375; fumarate hydratase subunit beta: NP440_17370; fumarate hydratase, class II: fumC (NP440_13670).
10. (S)-Malate <=> Oxaloacetate. (S)-Malate + NAD+ <=> Oxaloacetate + NADH + H+ (R00342, EC 1.1.1.37). Catalysed by malate dehydrogenase: mdh (NP440_15740). Alternatively: (S)-Malate + Quinone <=> Oxaloacetate + Hydroquinone (R00361, EC 1.1.5.4). Catalysed by malate dehydrogenase (quinone): mqo (NP440_05510).

Pentose phosphate pathway (Pentose phosphate cycle) (module M00004, complete in this genome):
1. beta-D-Glucose 6-phosphate <=> D-Glucono-1,5-lactone 6-phosphate. beta-D-Glucose 6-phosphate + NADP+ <=> D-Glucono-1,5-lactone 6-phosphate + NADPH + H+ (R02736, EC 1.1.1.363, 1.1.1.49). Catalysed by glucose-6-phosphate 1-dehydrogenase: zwf (NP440_19980). Alternatively: beta-D-Glucose 6-phosphate + NAD+ <=> D-Glucono-1,5-lactone 6-phosphate + NADH + H+ (R10907, EC 1.1.1.363). Catalysed by glucose-6-phosphate 1-dehydrogenase: zwf.
2. D-Glucono-1,5-lactone 6-phosphate <=> 6-Phospho-D-gluconate. D-Glucono-1,5-lactone 6-phosphate + H2O <=> 6-Phospho-D-gluconate (R02035, EC 3.1.1.31). Catalysed by 6-phosphogluconolactonase: NP440_13330.
3. 6-Phospho-D-gluconate <=> D-Ribulose 5-phosphate. 6-Phospho-D-gluconate + NADP+ <=> D-Ribulose 5-phosphate + CO2 + NADPH + H+ (R01528, EC 1.1.1.44). Catalysed by 6-phosphogluconate dehydrogenase: gndA (NP440_01260), gnd (NP440_02965). Alternatively: 6-Phospho-D-gluconate + NAD+ <=> D-Ribulose 5-phosphate + CO2 + NADH + H+ (R10221, EC 1.1.1.343). Catalysed by 6-phosphogluconate dehydrogenase: gndA, gnd.
4. D-Ribulose 5-phosphate <=> D-Xylulose 5-phosphate (R01529, EC 5.1.3.1). Catalysed by ribulose-phosphate 3-epimerase: rpe (NP440_15060).
5. From the product of step 3: D-Ribulose 5-phosphate <=> D-Ribose 5-phosphate. D-Ribose 5-phosphate <=> D-Ribulose 5-phosphate (R01056, EC 5.3.1.6). Catalysed by ribose 5-phosphate isomerase A: rpiA (NP440_18285), rpiA (NP440_18595); ribose 5-phosphate isomerase B: NP440_01425.
6. D-Ribose 5-phosphate + D-Xylulose 5-phosphate <=> Sedoheptulose 7-phosphate + D-Glyceraldehyde 3-phosphate. Sedoheptulose 7-phosphate + D-Glyceraldehyde 3-phosphate <=> D-Ribose 5-phosphate + D-Xylulose 5-phosphate (R01641, EC 2.2.1.1). Catalysed by transketolase: tkt (NP440_01415), NP440_03660, NP440_03665, tkt (NP440_06470), tkt (NP440_13740).
7. Sedoheptulose 7-phosphate + D-Glyceraldehyde 3-phosphate <=> D-Erythrose 4-phosphate + D-Fructose 6-phosphate (R08575, EC 2.2.1.2). Catalysed by transaldolase: fsa (NP440_20300).
8. D-Erythrose 4-phosphate + D-Xylulose 5-phosphate <=> D-Fructose 6-phosphate + D-Glyceraldehyde 3-phosphate. D-Fructose 6-phosphate + D-Glyceraldehyde 3-phosphate <=> D-Erythrose 4-phosphate + D-Xylulose 5-phosphate (R01067, EC 2.2.1.1). Catalysed by transketolase: tkt, NP440_03660, NP440_03665.
9. D-Fructose 6-phosphate <=> alpha-D-Glucose 6-phosphate. alpha-D-Glucose 6-phosphate <=> D-Fructose 6-phosphate (R13199, EC 5.3.1.9). Catalysed by glucose-6-phosphate isomerase: NP440_16695.
10. alpha-D-Glucose 6-phosphate <=> beta-D-Glucose 6-phosphate (R02739, EC 5.3.1.9). Catalysed by glucose-6-phosphate isomerase: NP440_16695.

Valine/isoleucine biosynthesis, pyruvate => valine / 2-oxobutanoate => isoleucine (module M00019, complete in this genome):
1. Pyruvate <=> (S)-2-Acetolactate. (S)-2-Acetolactate + CO2 <=> 2 Pyruvate (R00226, EC 2.2.1.6). Catalysed by acetolactate synthase I/II/III large subunit: ilvB (NP440_18350), NP440_19325; acetolactate synthase I/III small subunit: ilvN (NP440_18345).
2. (S)-2-Acetolactate <=> 3-Hydroxy-3-methyl-2-oxobutanoic acid (R05071, EC 1.1.1.86). Catalysed by ketol-acid reductoisomerase: ilvC (NP440_18340).
3. 3-Hydroxy-3-methyl-2-oxobutanoic acid => (R)-2,3-Dihydroxy-3-methylbutanoate. (R)-2,3-Dihydroxy-3-methylbutanoate + NADP+ <=> 3-Hydroxy-3-methyl-2-oxobutanoic acid + NADPH + H+ (R04440, EC 1.1.1.86). Catalysed by ketol-acid reductoisomerase: ilvC.
- Alternative to steps 2-3: (S)-2-Acetolactate => (R)-2,3-Dihydroxy-3-methylbutanoate. (R)-2,3-Dihydroxy-3-methylbutanoate + NADP+ <=> (S)-2-Acetolactate + NADPH + H+ (R04439, EC 1.1.1.86). Catalysed by ketol-acid reductoisomerase: ilvC.
4. (R)-2,3-Dihydroxy-3-methylbutanoate <=> 3-Methyl-2-oxobutanoic acid. (R)-2,3-Dihydroxy-3-methylbutanoate <=> 3-Methyl-2-oxobutanoic acid + H2O (R04441, EC 4.2.1.9). Catalysed by dihydroxy-acid dehydratase: ilvD (NP440_04355), ilvD (NP440_18355).
5. 3-Methyl-2-oxobutanoic acid <=> L-Valine. L-Valine + 2-Oxoglutarate <=> 3-Methyl-2-oxobutanoic acid + L-Glutamate (R01214, EC 2.6.1.42). Catalysed by branched-chain amino acid aminotransferase: NP440_18375.
6. New starting compound: 2-Oxobutanoate <=> (S)-2-Aceto-2-hydroxybutanoate. Pyruvate + 2-Oxobutanoate <=> (S)-2-Aceto-2-hydroxybutanoate + CO2 (R08648, EC 2.2.1.6). Catalysed by acetolactate synthase I/II/III large subunit: ilvB, NP440_19325; acetolactate synthase I/III small subunit: ilvN.
7. (S)-2-Aceto-2-hydroxybutanoate <=> (R)-3-Hydroxy-3-methyl-2-oxopentanoate (R05069, EC 1.1.1.86). Catalysed by ketol-acid reductoisomerase: ilvC.
8. (R)-3-Hydroxy-3-methyl-2-oxopentanoate => (R)-2,3-Dihydroxy-3-methylpentanoate. (R)-2,3-Dihydroxy-3-methylpentanoate + NADP+ <=> (R)-3-Hydroxy-3-methyl-2-oxopentanoate + NADPH + H+ (R05068, EC 1.1.1.86). Catalysed by ketol-acid reductoisomerase: ilvC.
9. (R)-2,3-Dihydroxy-3-methylpentanoate <=> (S)-3-Methyl-2-oxopentanoic acid. (R)-2,3-Dihydroxy-3-methylpentanoate <=> (S)-3-Methyl-2-oxopentanoic acid + H2O (R05070, EC 4.2.1.9). Catalysed by dihydroxy-acid dehydratase: ilvD.
10. (S)-3-Methyl-2-oxopentanoic acid <=> L-Isoleucine. L-Isoleucine + 2-Oxoglutarate <=> (S)-3-Methyl-2-oxopentanoic acid + L-Glutamate (R02199, EC 2.6.1.42). Catalysed by branched-chain amino acid aminotransferase: NP440_18375.

De novo purine biosynthesis, PRPP + glutamine => IMP (module M00048, complete in this genome):
1. 5-Phospho-alpha-D-ribose 1-diphosphate + L-Glutamine <=> 5-Phosphoribosylamine. 5-Phosphoribosylamine + Diphosphate + L-Glutamate <=> L-Glutamine + 5-Phospho-alpha-D-ribose 1-diphosphate + H2O (R01072, EC 2.4.2.14). Catalysed by amidophosphoribosyltransferase: purF (NP440_08090).
2. 5-Phosphoribosylamine <=> 5'-Phosphoribosylglycinamide. ATP + 5-Phosphoribosylamine + Glycine <=> ADP + Orthophosphate + 5'-Phosphoribosylglycinamide (R04144, EC 6.3.4.13). Catalysed by phosphoribosylamine---glycine ligase: purD (NP440_08110).
3. 5'-Phosphoribosylglycinamide <=> 5'-Phosphoribosyl-N-formylglycinamide. 10-Formyltetrahydrofolate + 5'-Phosphoribosylglycinamide <=> Tetrahydrofolate + 5'-Phosphoribosyl-N-formylglycinamide (R04325, EC 2.1.2.2). Catalysed by phosphoribosylglycinamide formyltransferase 1: purN (NP440_08100).
4. 5'-Phosphoribosyl-N-formylglycinamide <=> 2-(Formamido)-N1-(5'-phosphoribosyl)acetamidine. ATP + 5'-Phosphoribosyl-N-formylglycinamide + L-Glutamine + H2O <=> ADP + Orthophosphate + 2-(Formamido)-N1-(5'-phosphoribosyl)acetamidine + L-Glutamate (R04463, EC 6.3.5.3). Catalysed by phosphoribosylformylglycinamidine synthase subunit PurS: purS (NP440_08075); phosphoribosylformylglycinamidine synthase subunit PurQ / glutaminase: purQ (NP440_08080); phosphoribosylformylglycinamidine synthase subunit PurL: purL (NP440_08085).
5. 2-(Formamido)-N1-(5'-phosphoribosyl)acetamidine <=> Aminoimidazole ribotide. ATP + 2-(Formamido)-N1-(5'-phosphoribosyl)acetamidine <=> ADP + Orthophosphate + Aminoimidazole ribotide (R04208, EC 6.3.3.1). Catalysed by phosphoribosylformylglycinamidine cyclo-ligase: purM (NP440_08095).
6. Aminoimidazole ribotide <=> 5-Carboxyamino-1-(5-phospho-D-ribosyl)imidazole. ATP + Aminoimidazole ribotide + HCO3- <=> ADP + Orthophosphate + 5-Carboxyamino-1-(5-phospho-D-ribosyl)imidazole (R07404, EC 6.3.4.18). Catalysed by 5-(carboxyamino)imidazole ribonucleotide synthase: purK (NP440_08060).
7. 5-Carboxyamino-1-(5-phospho-D-ribosyl)imidazole <=> 1-(5-Phospho-D-ribosyl)-5-amino-4-imidazolecarboxylate (R07405, EC 5.4.99.18). Catalysed by 5-(carboxyamino)imidazole ribonucleotide mutase: purE (NP440_08055).
8. 1-(5-Phospho-D-ribosyl)-5-amino-4-imidazolecarboxylate <=> 1-(5'-Phosphoribosyl)-5-amino-4-(N-succinocarboxamide)-imidazole. ATP + 1-(5-Phospho-D-ribosyl)-5-amino-4-imidazolecarboxylate + L-Aspartate <=> ADP + Orthophosphate + 1-(5'-Phosphoribosyl)-5-amino-4-(N-succinocarboxamide)-imidazole (R04591, EC 6.3.2.6). Catalysed by phosphoribosylaminoimidazole-succinocarboxamide synthase: NP440_08070.
9. 1-(5'-Phosphoribosyl)-5-amino-4-(N-succinocarboxamide)-imidazole <=> 1-(5'-Phosphoribosyl)-5-amino-4-imidazolecarboxamide. 1-(5'-Phosphoribosyl)-5-amino-4-(N-succinocarboxamide)-imidazole <=> Fumarate + 1-(5'-Phosphoribosyl)-5-amino-4-imidazolecarboxamide (R04559, EC 4.3.2.2). Catalysed by adenylosuccinate lyase: purB (NP440_08065), purB (NP440_20410).
10. 1-(5'-Phosphoribosyl)-5-amino-4-imidazolecarboxamide <=> 1-(5'-Phosphoribosyl)-5-formamido-4-imidazolecarboxamide. 10-Formyltetrahydrofolate + 1-(5'-Phosphoribosyl)-5-amino-4-imidazolecarboxamide <=> Tetrahydrofolate + 1-(5'-Phosphoribosyl)-5-formamido-4-imidazolecarboxamide (R04560, EC 2.1.2.3). Catalysed by phosphoribosylaminoimidazolecarboxamide formyltransferase / IMP cyclohydrolase: purH (NP440_08105).
11. 1-(5'-Phosphoribosyl)-5-formamido-4-imidazolecarboxamide <=> IMP. IMP + H2O <=> 1-(5'-Phosphoribosyl)-5-formamido-4-imidazolecarboxamide (R01127, EC 3.5.4.10). Catalysed by phosphoribosylaminoimidazolecarboxamide formyltransferase / IMP cyclohydrolase: purH.

Glycolysis (Embden-Meyerhof pathway), glucose => pyruvate (module M00001, complete in this genome):
1. alpha-D-Glucose <=> alpha-D-Glucose 6-phosphate. ATP + alpha-D-Glucose <=> ADP + alpha-D-Glucose 6-phosphate (R01786, EC 2.7.1.2). Catalysed by glucokinase: NP440_14010.
2. alpha-D-Glucose 6-phosphate <=> D-Fructose 6-phosphate. Reaction R13199 (NP440_16695), as in step 9 of module M00004.
3. D-Fructose 6-phosphate <=> D-Fructose 1,6-bisphosphate. ATP + D-Fructose 6-phosphate <=> ADP + D-Fructose 1,6-bisphosphate (R00756, EC 2.7.1.11). Catalysed by 6-phosphofructokinase 1: pfkA (NP440_15770); ATP-dependent phosphofructokinase / diphosphate-dependent phosphofructokinase: NP440_03630.
4. D-Fructose 1,6-bisphosphate <=> Glycerone phosphate + D-Glyceraldehyde 3-phosphate (R01068, EC 4.1.2.13). Catalysed by fructose-bisphosphate aldolase, class I: NP440_21350; fructose-bisphosphate aldolase, class II: NP440_03475, NP440_17630, fba (NP440_20305), NP440_21375.
5. Glycerone phosphate <=> D-Glyceraldehyde 3-phosphate. D-Glyceraldehyde 3-phosphate <=> Glycerone phosphate (R01015, EC 5.3.1.1). Catalysed by triosephosphate isomerase (TIM): tpiA (NP440_01430), tpiA (NP440_17515).
6. D-Glyceraldehyde 3-phosphate <=> 3-Phospho-D-glyceroyl phosphate. D-Glyceraldehyde 3-phosphate + Orthophosphate + NAD+ <=> 3-Phospho-D-glyceroyl phosphate + NADH + H+ (R01061, EC 1.2.1.12, 1.2.1.59). Catalysed by glyceraldehyde 3-phosphate dehydrogenase (phosphorylating): gap (NP440_17525); glyceraldehyde-3-phosphate dehydrogenase (NAD(P)+) (phosphorylating): NP440_13230. Alternatively: D-Glyceraldehyde 3-phosphate + Orthophosphate + NADP+ <=> 3-Phospho-D-glyceroyl phosphate + NADPH + H+ (R01063, EC 1.2.1.59). Catalysed by glyceraldehyde-3-phosphate dehydrogenase (NAD(P)+) (phosphorylating): NP440_13230.
7. 3-Phospho-D-glyceroyl phosphate <=> 3-Phospho-D-glycerate. ATP + 3-Phospho-D-glycerate <=> ADP + 3-Phospho-D-glyceroyl phosphate (R01512, EC 2.7.2.3). Catalysed by phosphoglycerate kinase: NP440_17520.
8. 3-Phospho-D-glycerate <=> 2-Phospho-D-glycerate. 2-Phospho-D-glycerate <=> 3-Phospho-D-glycerate (R01518, EC 5.4.2.11, 5.4.2.12). Catalysed by 2,3-bisphosphoglycerate-dependent phosphoglycerate mutase: NP440_02435, gpmA (NP440_03110); 2,3-bisphosphoglycerate-independent phosphoglycerate mutase: gpmI (NP440_17510).
9. 2-Phospho-D-glycerate <=> Phosphoenolpyruvate. 2-Phospho-D-glycerate <=> Phosphoenolpyruvate + H2O (R00658, EC 4.2.1.11). Catalysed by enolase 1/2/3: eno (NP440_17505).
10. Phosphoenolpyruvate <=> Pyruvate. ATP + Pyruvate <=> ADP + Phosphoenolpyruvate (R00200, EC 2.7.1.40). Catalysed by pyruvate kinase: pyk (NP440_15765).

Histidine biosynthesis, PRPP => histidine (module M00026, complete in this genome):
1. 5-Phospho-alpha-D-ribose 1-diphosphate <=> 1-(5-Phospho-D-ribosyl)-ATP. 1-(5-Phospho-D-ribosyl)-ATP + Diphosphate <=> ATP + 5-Phospho-alpha-D-ribose 1-diphosphate (R01071, EC 2.4.2.17). Catalysed by ATP phosphoribosyltransferase: hisG (NP440_05260).
2. 1-(5-Phospho-D-ribosyl)-ATP <=> Phosphoribosyl-AMP. 1-(5-Phospho-D-ribosyl)-ATP + H2O <=> Phosphoribosyl-AMP + Diphosphate (R04035, EC 3.6.1.31). Catalysed by phosphoribosyl-AMP cyclohydrolase / phosphoribosyl-ATP pyrophosphohydrolase: hisIE (NP440_05230).
